KBase model GCF_000015505.1: Starch and sucrose metabolism
Organism: Polaromonas naphthalenivorans CJ2
6 reactions and 4 genes.
The model file names no subsystems; reactions are grouped by the subsystem or pathway that their identifiers have in BiGG, VMH, KEGG or MetaCyc, so a group may be only a fragment of its pathway.

1. Trehalose-6-phosphate phosphohydrolase (rxn02004_c0), EC 3.1.3.12
   H2O + Trehalose 6-phosphate -> Phosphate + TRHL  (cytosol)
   Genes: PNAP_RS02615

2. Amylomaltase (maltotriose) (rxn08126_c0), EC 2.4.1.25, 2.4.1.8, 3.2.1.20
   Maltose + Amylotriose <-> D-Glucose + Maltotetraose  (cytosol)
   Genes: PNAP_RS05520

3. Amylomaltase (maltotetraose) (rxn08127_c0), EC 2.4.1.25, 2.4.1.8, 3.2.1.20
   Maltose + Maltotetraose <-> D-Glucose + Maltopentaose  (cytosol)
   Genes: PNAP_RS05520

4. Amylomaltase (maltopentaose) (rxn08128_c0), EC 2.4.1.25, 2.4.1.8, 3.2.1.20
   Maltose + Maltopentaose <-> D-Glucose + Maltohexaose  (cytosol)
   Genes: PNAP_RS05520

5. sucrose:phosphate alpha-D-glucosyltransferase (rxn00577_c0), EC 2.4.1.7
   Phosphate + Sucrose <-> D-Fructose + Glucose-1-phosphate  (cytosol)
   Genes: PNAP_RS01140

6. ATP:alpha-D-glucose-1-phosphate adenylyltransferase (rxn00695_c0), EC 2.7.7.27
   ATP + Glucose-1-phosphate <-> PPi + ADPglucose  (cytosol)
   Genes: PNAP_RS05540

Genes: PNAP_RS05520, PNAP_RS05540, PNAP_RS02615, PNAP_RS01140